Nicotinate and nicotinamide metabolism - Burkholderia sp. FERM BP-3421
KEGG pathway burf00760
Organism: Burkholderia sp. FERM BP-3421 (Prokaryotes > Bacteria > Betaproteobacteria > Burkholderia)
Derived from the reference map by orthology, which does not show that the pathway is active here.
Only part of this genome's gene assignments is listed here.
Class: Metabolism > Metabolism of cofactors and vitamins

## NAD biosynthesis, aspartate => quinolinate => NAD (module M00115, complete in this genome)
1) L-Aspartate => Iminoaspartate. L-Aspartate + Oxygen <=> Iminoaspartate + Hydrogen peroxide (R00481, EC 1.4.3.16). Catalysed by L-aspartate oxidase: nadB (Bsp3421_005182).
2) Iminoaspartate => Quinolinate. Quinolinate + 2 H2O + Orthophosphate <=> Iminoaspartate + Glycerone phosphate (R04292, EC 2.5.1.72). Catalysed by quinolinate synthase: nadA (Bsp3421_005184).
3) Quinolinate => Nicotinate D-ribonucleotide. Nicotinate D-ribonucleotide + Diphosphate + CO2 <=> Quinolinate + 5-Phospho-alpha-D-ribose 1-diphosphate (R03348, EC 2.4.2.19). Catalysed by nicotinate-nucleotide pyrophosphorylase (carboxylating): nadC (Bsp3421_005183).
4) Nicotinate D-ribonucleotide <=> Deamino-NAD+. ATP + Nicotinate D-ribonucleotide <=> Diphosphate + Deamino-NAD+ (R03005, EC 2.7.7.18). Catalysed by nicotinate-nucleotide adenylyltransferase: Bsp3421_004918.
5) Deamino-NAD+ => NAD+. ATP + Deamino-NAD+ + Ammonia <=> AMP + Diphosphate + NAD+ (R00189, EC 6.3.1.5). Catalysed by NAD+ synthase: nadE (Bsp3421_001354). Alternatively: ATP + Deamino-NAD+ + L-Glutamine + H2O <=> AMP + Diphosphate + NAD+ + L-Glutamate (R00257, EC 6.3.5.1). Catalysed by NAD+ synthase (glutamine-hydrolysing): Bsp3421_005062.

## Further reactions
6-Hydroxypseudooxynicotine => 2,6-Dihydroxypseudooxynicotine. 6-Hydroxypseudooxynicotine + Acceptor + H2O <=> 2,6-Dihydroxypseudooxynicotine + Reduced acceptor (R07514, EC 1.5.99.14). Catalysed by 6-hydroxypseudooxynicotine dehydrogenase subunit alpha: Bsp3421_001594.
Nicotinate D-ribonucleotide <=> Nicotinate. Nicotinate D-ribonucleotide + Diphosphate + ADP + Orthophosphate <=> Nicotinate + 5-Phospho-alpha-D-ribose 1-diphosphate + ATP + H2O + H+ (R01724, EC 6.3.4.21). Catalysed by nicotinate phosphoribosyltransferase: pncB (Bsp3421_003518).
Nicotinate D-ribonucleotide => Nicotinate D-ribonucleoside. Nicotinate D-ribonucleotide + H2O <=> Nicotinate D-ribonucleoside + Orthophosphate (R03346, EC 3.1.3.5). Catalysed by 5'/3'-nucleotidase: surE (Bsp3421_004092).
Deamino-NAD+ => Nicotinate D-ribonucleotide. Deamino-NAD+ + H2O <=> AMP + Nicotinate D-ribonucleotide (R03004, EC 3.6.1.22). Catalysed by NAD+ diphosphatase: nudC (Bsp3421_005501).
Nicotinamide => Nicotinate. Nicotinamide + H2O <=> Nicotinate + Ammonia (R01268, EC 3.5.1.19). Catalysed by nicotinamidase/pyrazinamidase: pncA (Bsp3421_004011), pncA (Bsp3421_005944).
NAD+ => Nicotinamide D-ribonucleotide. NAD+ + H2O <=> AMP + Nicotinamide D-ribonucleotide (R00103, EC 3.6.1.22). Catalysed by NAD+ diphosphatase: nudC.
Nicotinamide D-ribonucleotide <=> NAD+. ATP + Nicotinamide D-ribonucleotide <=> Diphosphate + NAD+ (R00137, EC 2.7.7.18). Catalysed by nicotinate-nucleotide adenylyltransferase: Bsp3421_004918.
Nicotinamide D-ribonucleotide => Nicotinamide-beta-riboside. Nicotinamide D-ribonucleotide + H2O <=> Nicotinamide-beta-riboside + Orthophosphate (R02323, EC 3.1.3.5). Catalysed by 5'/3'-nucleotidase: surE.

## Modules complete in this genome
NAD biosynthesis, aspartate => quinolinate => NAD (M00115)
